One subsystem of AGORA2 Roseburia nov ERR171282, a genome-scale metabolic model of Roseburia nov ERR171282, version 2.01: 38 reactions and 24 genes.

1. CDP-glycerol polyglycerophosphate glycerophosphotransferase
   N-Acetyl-beta-D-mannosaminyl-1,4-N-acetyl-D- glucosaminyldiphosphoundecaprenol + 45 CDPglycerol ⇌ 45 CMP + 45 H+ + Prenol-45n teichoic acid  (cytosol)
   Genes: unknown gene and ERR171282.contigs.RAST.CDS.2193

2. D-alanine-polyphosphoribitol ligase
   45 D-alanine + 45 ATP + Prenol-45n teichoic acid → 45 AMP + 45 H2O + 45 Diphosphate + Prenol-45n teichoic acid-alanine substituted  (cytosol)

3. Teichoic acid D-alanine substituted export
   Peptidoglycan polymer (n-1 subunits) + Prenol-45n teichoic acid-alanine substituted ⇌ glycerol teichoic acid (n=45), linked, D-ala substituted + Undecaprenyl phosphate  (cytosol)
   Genes: unknown gene and ERR171282.contigs.RAST.CDS.2499

4. UDP-N-acetylglucosamine:undecaprenylphosphate N-acetylglucosamine -1-phosphate transferase, EC 2.7.8.33
   UDP-N-acetyl-alpha-D-glucosamine(2-) + Undecaprenyl phosphate → UMP + Undecaprenyl diphospho N-acetyl-glucosamine  (cytosol)

5. Minor teichoic acid synthesis (n=30)
   H2O + 30 UDP-N-acetyl-D-galactosamine(2-) + 30 UDPglucose ⇌ minor teichoic acid (acetylgalactosamine glucose phosphate, n=30) + 30 UDP + 30 UMP  (cytosol)

6. phospho-N-acetylmuramoyl-pentapeptide-transferase (gamma-glutamate), EC 2.7.8.13
   UDP-N-acetylmuramoyl-L-alanyl-gamma-D-glutamyl-L-lysyl-D-alanyl-D-alanine + Undecaprenyl phosphate → Undecaprenyl-diphospho-N-acetylmuramoyl-L-alanyl-gamma-D-glutamyl-L-lysyl-D-alanyl-D-alanine + UMP  (cytosol)
   Genes: ERR171282.contigs.RAST.CDS.2803

7. UDP-N-acetylglucosamine-N-acetylmuramyl-(pentapeptide)pyrophosphoryl-undecaprenol N-acetylglucosamine transferase, EC 2.4.1.227
   Undecaprenyl-diphospho-N-acetylmuramoyl-L-alanyl-gamma-D-glutamyl-L-lysyl-D-alanyl-D-alanine + UDP-N-acetyl-alpha-D-glucosamine(2-) → H+ + Undecaprenyl-diphospho-N-acetylmuramoyl-(N-acetylglucosamine)-L-alanyl-gamma-D-glutamyl-L-lysyl-D-alanyl-D-alanine + UDP  (cytosol)
   Genes: ERR171282.contigs.RAST.CDS.659

8. glutamine synthetase (uaaGgla), EC 6.3.1.2
   ATP + Ammonium + Undecaprenyl-diphospho-N-acetylmuramoyl-(N-acetylglucosamine)-L-alanyl-gamma-D-glutamyl-L-lysyl-D-alanyl-D-alanine → ADP + H+ + phosphate + Undecaprenyl-diphospho-N-acetylmuramoyl-(N-acetylglucosamine)-L-alanyl-D-isoglutaminyl-L-lysyl-D-alanyl-D-alanine  (cytosol)
   Genes: ERR171282.contigs.RAST.CDS.1724

9. phospho-N-acetylmuramoyl-pentapeptide-transferase (meso-2,6-diaminopimelate), EC 2.7.8.13
   Undecaprenyl phosphate + UDP-N-acetylmuramoyl-L-alanyl-D-glutamyl-meso-2,6-diaminopimeloyl-D-alanyl-D-alanine → Undecaprenyl-diphospho-N-acetylmuramoyl-L-alanyl-D-glutamyl-meso-2,6-diaminopimeloyl-D-alanyl-D-alanine + UMP  (cytosol)
   Genes: ERR171282.contigs.RAST.CDS.2803

10. UDP-N-acetylglucosamine-N-acetylmuramyl-(pentapeptide)pyrophosphoryl-undecaprenol N-acetylglucosamine transferase, EC 2.4.1.227
   UDP-N-acetyl-alpha-D-glucosamine(2-) + Undecaprenyl-diphospho-N-acetylmuramoyl-L-alanyl-D-glutamyl-meso-2,6-diaminopimeloyl-D-alanyl-D-alanine → H+ + Undecaprenyl-diphospho-N-acetylmuramoyl-(N-acetylglucosamine)-L-ala-D-glu-meso-2,6-diaminopimeloyl-D-ala-D-ala + UDP  (cytosol)
   Genes: ERR171282.contigs.RAST.CDS.659

11. glutamine synthetase (uaagmda), EC 6.3.1.2
   ATP + Ammonium + Undecaprenyl-diphospho-N-acetylmuramoyl-(N-acetylglucosamine)-L-ala-D-glu-meso-2,6-diaminopimeloyl-D-ala-D-ala → ADP + H+ + phosphate + Undecaprenyl-diphospho-N-acetylmuramoyl-(N-acetylglucosamine)-L-alanyl-D-glutaminyl-meso-2,6-diaminopimeloyl-D-alanyl-D-alanine  (cytosol)
   Genes: ERR171282.contigs.RAST.CDS.1724

12. Peptidoglycan subunit synthesis
   Peptidoglycan polymer (n-1 subunits) + H+ + Undecaprenyl-diphospho-N-acetylmuramoyl-(N-acetylglucosamine)-L-ala-D-glu-meso-2,6-diaminopimeloyl-D-ala-D-ala → Peptidoglycan polymer (n subunits) + CO2 + Undecaprenyl diphosphate  (cytosol)
   Genes: ERR171282.contigs.RAST.CDS.1119 or ERR171282.contigs.RAST.CDS.800 or ERR171282.contigs.RAST.CDS.580

13. undecaprenyl-diphosphatase, EC 3.6.1.27
   H2O + Undecaprenyl diphosphate → H+ + phosphate + Undecaprenyl phosphate  (cytosol)
   Genes: ERR171282.contigs.RAST.CDS.2663 or ERR171282.contigs.RAST.CDS.2873

14. Teichoic acid glucose substituted export
   Peptidoglycan polymer (n-1 subunits) + Prenol-45n teichoic acid-glucose substituted ⇌ glycerol teichoic acid (n=45), linked, glucose substituted + Undecaprenyl phosphate  (cytosol)
   Genes: unknown gene and ERR171282.contigs.RAST.CDS.2499

15. Teichoic acid unsubstituted export
   Peptidoglycan polymer (n-1 subunits) + Prenol-45n teichoic acid ⇌ glycerol teichoic acid (n=45), linked, unsubstituted + Undecaprenyl phosphate  (cytosol)
   Genes: ERR171282.contigs.RAST.CDS.2499 and unknown gene

16. Polyglycerol-phosphate alpha-glucosyltransferase
   Prenol-45n teichoic acid + 45 UDPglucose ⇌ 45 H+ + Prenol-45n teichoic acid-glucose substituted + 45 UDP  (cytosol)

17. glucosamine-1-phosphate N-acetyltransferase, EC 2.3.1.157
   Acetyl-CoA + D-Glucosamine 1-phosphate → N-Acetyl-D-glucosamine 1-phosphate + CoA + H+  (cytosol)
   Genes: ERR171282.contigs.RAST.CDS.365 and (ERR171282.contigs.RAST.CDS.365 or ERR171282.contigs.RAST.CDS.125)

18. glutamine synthetase (uaaAgld), EC 6.3.1.2
   ATP + Ammonium + Undecaprenyl-diphospho-N-acetylmuramoyl-(N-acetylglucosamine)-L-alanyl-D-glutamyl-L-lysyl-D-alanyl-D-alanine → ADP + H+ + phosphate + Undecaprenyl-diphospho-N-acetylmuramoyl-(N-acetylglucosamine)-L-alanyl-D-glutaminyl-L-lysyl-D-alanyl-D-alanine  (cytosol)
   Genes: ERR171282.contigs.RAST.CDS.1724

19. Hexadecanoyl(palmitoyl)-glycerol-3-phosphate O-acyltransferase
   Glycerol 3-phosphate + fa6coa,Iso-C16:0 CoA Isohexadecanoyl-CoA ⇌ 1-hexadecanoyl-sn-glycerol 3-phosphate + CoA  (cytosol)
   Genes: ERR171282.contigs.RAST.CDS.2761 and ERR171282.contigs.RAST.CDS.2735

20. phosphoglucosamine mutase, EC 5.4.2.10
   D-Glucosamine 1-phosphate ⇌ D-Glucosamine 6-phosphate  (cytosol)
   Genes: ERR171282.contigs.RAST.CDS.1062 or ERR171282.contigs.RAST.CDS.2512

21. Stearoyl-glycerol-3-phosphate O-acyltransferase
   Glycerol 3-phosphate + Stearoyl-CoA (n-C18:0CoA) → 1-octadecanoyl-sn-glycerol 3-phosphate + CoA  (cytosol)
   Genes: ERR171282.contigs.RAST.CDS.2735 and ERR171282.contigs.RAST.CDS.2761

22. Tetradecanoyl-CoA(myristoyl)-glycerol-3-phosphate O-acyltransferase
   Glycerol 3-phosphate + Tetradecanoyl-CoA (n-C14:0CoA) ⇌ 1-tetradecanoyl-sn-glycerol 3-phosphate + CoA  (cytosol)
   Genes: ERR171282.contigs.RAST.CDS.2735 and ERR171282.contigs.RAST.CDS.2761

23. DTDP-4-Dehydrorhamnose 3, 5-Epimerase, EC 5.1.3.13
   dTDP-4-dehydro-6-deoxy-alpha-D-glucose(2-) → dTDP-4-dehydro-6-deoxy-L-mannose(2-)  (cytosol)
   Genes: ERR171282.contigs.RAST.CDS.2501

24. myristoyl-lipoteichoic acid synthesis (n=24), linked, unsubstituted, EC 2.7.8.12
   24 CDPglycerol + Diglucosyl-1,2 dimyristoylglycerol ⇌ 24 CMP + 24 H+ + Myristoyllipoteichoic acid (n=24), linked, unsubstituted  (cytosol)
   Genes: ERR171282.contigs.RAST.CDS.2193

25. palmitoyl-lipoteichoic acid synthesis (n=24), linked, unsubstituted, EC 2.7.8.12
   24 CDPglycerol + Diglucosyl-1,2 dipalmitoylglycerol ⇌ 24 CMP + 24 H+ + Palmitoyllipoteichoic acid (n=24), linked, unsubstituted  (cytosol)
   Genes: ERR171282.contigs.RAST.CDS.2193

26. stearoyl-lipoteichoic acid synthesis (n=24), linked, unsubstituted, EC 2.7.8.12
   24 CDPglycerol + Diglucosyl-1,2 distearoylglycerol ⇌ 24 CMP + 24 H+ + Stearoyllipoteichoic acid (n=24), linked, unsubstituted  (cytosol)
   Genes: ERR171282.contigs.RAST.CDS.2193

27. anteisopentadecanoyl-lipoteichoic acid synthesis (n=24), linked, unsubstituted, EC 2.7.8.12
   24 CDPglycerol + Diglucosyl-1,2 dianteisopentadecanoylglycerol ⇌ Anteisopentadecanoyllipoteichoic acid (n=24), linked, unsubstituted + 24 CMP + 24 H+  (cytosol)
   Genes: ERR171282.contigs.RAST.CDS.2193

28. anteisoheptadecanoyl-lipoteichoic acid synthesis (n=24), linked, unsubstituted, EC 2.7.8.12
   24 CDPglycerol + Diglucosyl-1,2 dianteisoheptadecanoylglycerol ⇌ Anteisoheptadecanoyllipoteichoic acid (n=24), linked, unsubstituted + 24 CMP + 24 H+  (cytosol)
   Genes: ERR171282.contigs.RAST.CDS.2193

29. isotetradecanoyl-lipoteichoic acid synthesis (n=24), linked, unsubstituted, EC 2.7.8.12
   24 CDPglycerol + Diglucosyl-1,2 diisotetradecanoylglycerol ⇌ 24 CMP + 24 H+ + Isotetradecanoyllipoteichoic acid (n=24), linked, unsubstituted  (cytosol)
   Genes: ERR171282.contigs.RAST.CDS.2193

30. isopentadecanoyl-lipoteichoic acid synthesis (n=24), linked, unsubstituted, EC 2.7.8.12
   24 CDPglycerol + Diglucosyl-1,2 diisopentadecanoylglycerol ⇌ 24 CMP + 24 H+ + Isopentadecanoyllipoteichoic acid (n=24), linked, unsubstituted  (cytosol)
   Genes: ERR171282.contigs.RAST.CDS.2193

31. isohexadecanoyl-lipoteichoic acid synthesis (n=24), linked, unsubstituted, EC 2.7.8.12
   24 CDPglycerol + Diglucosyl-1,2 diisohexadecanoylglycerol ⇌ 24 CMP + 24 H+ + Isohexadecanoyllipoteichoic acid (n=24), linked, unsubstituted  (cytosol)
   Genes: ERR171282.contigs.RAST.CDS.2193

32. isoheptadecanoyl-lipoteichoic acid synthesis (n=24), linked, unsubstituted, EC 2.7.8.12
   24 CDPglycerol + Diglucosyl-1,2 diisoheptadecanoylglycerol ⇌ 24 CMP + 24 H+ + Isoheptadecanoyllipoteichoic acid (n=24), linked, unsubstituted  (cytosol)
   Genes: ERR171282.contigs.RAST.CDS.2193

33. UDP-N-acetylenolpyruvoylglucosamine reductase, EC 1.1.1.158
   H+ + NADPH + UDP-N-acetyl-3-O-(1-carboxyvinyl)-D-glucosamine → NADP+ + UDP-N-acetylmuramate  (cytosol)
   Genes: ERR171282.contigs.RAST.CDS.724

34. UDP-N-acetylmuramoyl-L-alanine synthetase, EC 6.3.2.8
   L-alanine + ATP + UDP-N-acetylmuramate → ADP + H+ + phosphate + UDP-N-acetylmuramoyl-L-alanine  (cytosol)
   Genes: ERR171282.contigs.RAST.CDS.360

35. UDP-N-acetylmuramoyl-L-alanyl-D-glutamate synthetase, EC 6.3.2.9
   ATP + D-Glutamate + UDP-N-acetylmuramoyl-L-alanine → ADP + H+ + phosphate + UDP-N-acetylmuramoyl-L-alanyl-D-glutamate  (cytosol)
   Genes: ERR171282.contigs.RAST.CDS.2804

36. UDP-N-acetylmuramoyl-L-alanyl-D-glutamyl-meso-2,6-diaminopimelate synthetase, EC 6.3.2.13
   meso-2,6-Diaminoheptanedioate + ATP + UDP-N-acetylmuramoyl-L-alanyl-D-glutamate → ADP + H+ + phosphate + UDP-N-acetylmuramoyl-L-alanyl-D-gamma-glutamyl-meso-2,6-diaminopimelate  (cytosol)
   Genes: ERR171282.contigs.RAST.CDS.2221 or ERR171282.contigs.RAST.CDS.302

37. UDP-N-acetylmuramoyl-L-alanyl-D-glutamyl-meso-2,6-diaminopimeloyl-D-alanyl-D-alanine synthetase, EC 6.3.2.15
   D-Alanyl-D-alanine + ATP + UDP-N-acetylmuramoyl-L-alanyl-D-gamma-glutamyl-meso-2,6-diaminopimelate → ADP + H+ + phosphate + UDP-N-acetylmuramoyl-L-alanyl-D-glutamyl-meso-2,6-diaminopimeloyl-D-alanyl-D-alanine  (cytosol)

38. Undecaprenyl diphosphate synthase, EC 2.5.1.31
   Farnesyl diphosphate + 8 Isopentenyl diphosphate → 8 Diphosphate + Undecaprenyl diphosphate  (cytosol)
   Genes: ERR171282.contigs.RAST.CDS.1327 or ERR171282.contigs.RAST.CDS.1886

Genes: ERR171282.contigs.RAST.CDS.2193, ERR171282.contigs.RAST.CDS.365, ERR171282.contigs.RAST.CDS.125, ERR171282.contigs.RAST.CDS.1724, ERR171282.contigs.RAST.CDS.2761, ERR171282.contigs.RAST.CDS.2735, ERR171282.contigs.RAST.CDS.2803, ERR171282.contigs.RAST.CDS.1119, ERR171282.contigs.RAST.CDS.800, ERR171282.contigs.RAST.CDS.580, ERR171282.contigs.RAST.CDS.1062, ERR171282.contigs.RAST.CDS.2512, ERR171282.contigs.RAST.CDS.2501, ERR171282.contigs.RAST.CDS.2499, ERR171282.contigs.RAST.CDS.2221, ERR171282.contigs.RAST.CDS.302, ERR171282.contigs.RAST.CDS.659, ERR171282.contigs.RAST.CDS.2804, ERR171282.contigs.RAST.CDS.360, ERR171282.contigs.RAST.CDS.724, ERR171282.contigs.RAST.CDS.2663, ERR171282.contigs.RAST.CDS.2873, ERR171282.contigs.RAST.CDS.1327, ERR171282.contigs.RAST.CDS.1886

Subsystem: Cell wall biosynthesis